One subsystem of V_cholerae_N16961 (behzadk/ParaGEM), a genome-scale metabolic model of an organism or community that the file does not name: 122 reactions and 67 genes.
The model file names no subsystems; reactions are grouped by the subsystem or pathway that their identifiers have in BiGG, VMH, KEGG or MetaCyc, so a group may be only a fragment of its pathway.

1. 2',3'-cyclic-nucleotide phosphodiesterase (UMP) (periplasm), EC 3.1.4.16
   2',3'-Cyclic UMP + H2O => 3'-UMP + H+  (periplasm)
   Genes: AAF95703_1

2. 3'-nucleotidase (UMP) (periplasm), EC 3.1.3.6
   3'-UMP + H2O => Phosphate + Uridine  (periplasm)
   Genes: AAF95703_1

3. 2',3'-cyclic-nucleotide phosphodiesterase (CMP) (periplasm), EC 3.1.4.16
   2',3'-Cyclic CMP + H2O => 3'-cmp + H+  (periplasm)
   Genes: AAF95703_1

4. 3'-nucleotidase (CMP) (periplasm), EC 3.1.3.6
   3'-cmp + H2O => Cytidine + Phosphate  (periplasm)
   Genes: AAF95703_1

5. 2',3'-cyclic-nucleotide phosphodiesterase (AMP) (periplasm), EC 3.1.4.16
   2',3'-Cyclic AMP + H2O => 3'-AMP + H+  (periplasm)
   Genes: AAF95703_1

6. 3'-nucleotidase (AMP) (periplasm), EC 3.1.3.6
   3'-AMP + H2O => Adenosine + Phosphate  (periplasm)
   Genes: AAF95703_1

7. 2',3'-cyclic-nucleotide phosphodiesterase (GMP) (periplasm), EC 3.1.4.16
   2',3'-Cyclic GMP + H2O => 3'-GMP + H+  (periplasm)
   Genes: AAF95703_1

8. 3'-nucleotidase (GMP) (periplasm), EC 3.1.3.6
   3'-GMP + H2O => Guanosine + Phosphate  (periplasm)
   Genes: AAF95703_1

9. Adenylate kinase, EC 2.7.4.3
   AMP + ATP <=> 2 ADP  (cytosol)
   Genes: AAF94147_1

10. Adentylate kinase (GTP), EC 2.7.4.4
   AMP + GTP <=> ADP + GDP  (cytosol)
   Genes: AAF94147_1

11. Adenylate cyclase, EC 4.6.1.1
   ATP => CAMP + Diphosphate  (cytosol)
   Genes: AAF93300_1 or AAF96950_1

12. 3',5'-cyclic-nucleotide phosphodiesterase, EC 3.1.4.53
   CAMP + H2O => AMP + H+  (cytosol)
   Genes: AAF95576_1 or AAF95889_1 or AAF96015_1

13. Ap4A synthetase, EC 2.7.7
   2 ATP + H+ => P1,P4-Bis(5'-adenosyl) tetraphosphate + Diphosphate  (cytosol)
   Genes: AAF93829_1

14. Ap4A hydrolase, EC 3.6.1.41
   P1,P4-Bis(5'-adenosyl) tetraphosphate + H2O => 2 ADP + 2 H+  (cytosol)
   Genes: AAF93614_1

15. ATP amine hydrolysis (spontaneous), EC 3.5.4.18
   ATP + H+ + H2O => ITP + Ammonium  (cytosol)
   Genes: none (spontaneous)

16. Adentylate kinase (ITP)
   AMP + ITP <=> ADP + IDP  (cytosol)
   Genes: AAF94147_1

17. Nucleoside-triphosphatase (ITP), EC 3.6.1.5
   H2O + ITP => H+ + IDP + Phosphate  (cytosol)
   Genes: AAF93513_1 or AAF93867_1

18. Nucleoside triphosphate pyrophosphorylase (itp), EC 3.6.1.8
   H2O + ITP => H+ + IMP + Diphosphate  (cytosol)
   Genes: AAF93629_1

19. 5'-nucleotidase (IMP), EC 3.1.3.5
   H2O + IMP => Inosine + Phosphate  (cytosol)
   Genes: AAF93699_1 or AAF95319_1

20. Insosine kinase, EC 2.7.1.73
   ATP + Inosine => ADP + H+ + IMP  (cytosol)
   Genes: AAF94288_1

21. Purine-nucleoside phosphorylase (Inosine), EC 2.4.2.15
   Inosine + Phosphate <=> Hypoxanthine + Alpha-D-Ribose 1-phosphate  (cytosol)
   Genes: AAF95490_1

22. Hypoxanthine phosphoribosyltransferase (Hypoxanthine), EC 2.4.2.8
   Hypoxanthine + 5-Phospho-alpha-D-ribose 1-diphosphate => IMP + Diphosphate  (cytosol)
   Genes: AAF93752_1 or AAF95421_1

23. Purine-nucleoside phosphorylase (Deoxyinosine), EC 2.4.2.4
   Deoxyinosine + Phosphate <=> 2-Deoxy-D-ribose 1-phosphate + Hypoxanthine  (cytosol)
   Genes: AAF95490_1

24. Deoxyuridine phosphorylase, EC 2.4.2.4
   Deoxyuridine + Phosphate <=> 2-Deoxy-D-ribose 1-phosphate + Uracil  (cytosol)
   Genes: AAF95490_1 or AAF95492_1

25. Purine-nucleoside phosphorylase (Deoxyadenosine), EC 2.4.2.1
   Deoxyadenosine + Phosphate <=> 2-Deoxy-D-ribose 1-phosphate + Adenine  (cytosol)
   Genes: AAF95490_1

26. Purine-nucleoside phosphorylase (Deoxyguanosine), EC 2.4.2.4
   Deoxyguanosine + Phosphate <=> 2-Deoxy-D-ribose 1-phosphate + Guanine  (cytosol)
   Genes: AAF95490_1

27. Thymidine phosphorylase, EC 2.4.2.4
   Phosphate + Thymidine <=> 2-Deoxy-D-ribose 1-phosphate + Thymine  (cytosol)
   Genes: AAF95492_1

28. Guanine phosphoribosyltransferase, EC 2.4.2.8
   Guanine + 5-Phospho-alpha-D-ribose 1-diphosphate => GMP + Diphosphate  (cytosol)
   Genes: AAF93752_1 or AAF95421_1

29. Guanylate kinase (GMP:ATP), EC 2.7.4.8
   ATP + GMP <=> ADP + GDP  (cytosol)
   Genes: AAF95848_1

30. 5'-nucleotidase (GMP), EC 3.1.3.5
   GMP + H2O => Guanosine + Phosphate  (cytosol)
   Genes: AAF93699_1 or AAF95319_1 or AAF96447_1

31. Guanosine kinase, EC 2.7.1.73
   ATP + Guanosine => ADP + GMP + H+  (cytosol)
   Genes: AAF94288_1

32. Purine-nucleoside phosphorylase (Guanosine), EC 2.4.2.15
   Guanosine + Phosphate <=> Guanine + Alpha-D-Ribose 1-phosphate  (cytosol)
   Genes: AAF95490_1

33. Purine-nucleoside phosphorylase (Adenosine), EC 2.4.2.1
   Adenosine + Phosphate <=> Adenine + Alpha-D-Ribose 1-phosphate  (cytosol)
   Genes: AAF95490_1

34. Adenine phosphoribosyltransferase, EC 2.4.2.8
   Adenine + 5-Phospho-alpha-D-ribose 1-diphosphate => AMP + Diphosphate  (cytosol)
   Genes: AAF94212_1

35. Purine-nucleoside phosphorylase (Xanthosine), EC 2.4.2.1
   Phosphate + Xanthosine <=> Alpha-D-Ribose 1-phosphate + Xanthine  (cytosol)
   Genes: AAF95490_1

36. Pyrimidine-nucleoside phosphorylase (uracil), EC 2.4.2.3
   Phosphate + Uridine <=> Alpha-D-Ribose 1-phosphate + Uracil  (cytosol)
   Genes: AAF94193_1

37. Uracil phosphoribosyltransferase, EC 2.4.2.9
   5-Phospho-alpha-D-ribose 1-diphosphate + Uracil => Diphosphate + UMP  (cytosol)
   Genes: AAF95369_1

38. 5'-nucleotidase (UMP), EC 3.1.3.5
   H2O + UMP => Phosphate + Uridine  (cytosol)
   Genes: AAF93699_1 or AAF95319_1 or AAF96447_1 or AAF96509_1

39. Uridine kinase (GTP:Uridine), EC 2.7.1.48
   GTP + Uridine => GDP + H+ + UMP  (cytosol)
   Genes: AAF94197_1

40. UMP kinase, EC 2.7.4.4
   ATP + UMP <=> ADP + UDP  (cytosol)
   Genes: AAF95064_1 or AAF95402_1

41. Xanthine phosphoribosyltransferase, EC 2.4.2.8
   5-Phospho-alpha-D-ribose 1-diphosphate + Xanthine => Diphosphate + Xanthosine 5'-phosphate  (cytosol)
   Genes: AAF95421_1

42. 5'-nucleotidase (XMP), EC 3.1.3.5
   H2O + Xanthosine 5'-phosphate => Phosphate + Xanthosine  (cytosol)
   Genes: AAF93699_1 or AAF95319_1 or AAF96447_1

43. Cytidylate kinase (CMP), EC 2.7.4.25
   ATP + CMP <=> ADP + CDP  (cytosol)
   Genes: AAF95064_1

44. Nucleoside-diphosphate kinase (ATP:CDP), EC 2.7.4.6
   ATP + CDP <=> ADP + CTP  (cytosol)
   Genes: AAF93921_1 or AAF94147_1

45. Nucleoside-triphosphatase (CTP), EC 3.6.1.5
   CTP + H2O => CDP + H+ + Phosphate  (cytosol)
   Genes: AAF93513_1

46. Ribonucleoside-diphosphate reductase (CDP), EC 1.17.4.1
   CDP + Reduced thioredoxin => DCDP + H2O + Oxidized thioredoxin  (cytosol)
   Genes: AAF93480_1 or AAF96650_1 or (AAF94414_1 and AAF94415_1) or (AAF93480_1 and AAF94414_1 and AAF94415_1) or (AAF94414_1 and AAF94415_1 and AAF96650_1)

47. Cytidylate kinase (dCMP), EC 2.7.4.25
   ATP + DCMP <=> ADP + DCDP  (cytosol)
   Genes: AAF95064_1

48. Nucleoside-diphosphate kinase (ATP:dCDP), EC 2.7.4.6
   ATP + DCDP <=> ADP + DCTP  (cytosol)
   Genes: AAF93921_1 or AAF94147_1

49. Nucleoside triphosphate pyrophosphorylase (dctp), EC 3.6.1.65
   DCTP + H2O => DCMP + H+ + Diphosphate  (cytosol)
   Genes: AAF95592_1 or AAF96533_1

50. 5'-nucleotidase (dCMP), EC 3.1.3.89
   DCMP + H2O => Deoxycytidine + Phosphate  (cytosol)
   Genes: AAF93699_1 or AAF95126_1 or AAF95319_1 or AAF96447_1

51. Deoxycytidine deaminase, EC 3.5.4.5
   Deoxycytidine + H+ + H2O => Deoxyuridine + Ammonium  (cytosol)
   Genes: AAF94390_1

52. Deoxyuridine kinase (ATP:Deoxyuridine), EC 2.7.1.21
   ATP + Deoxyuridine => ADP + DUMP + H+  (cytosol)
   Genes: AAF94326_1

53. 5'-nucleotidase (dUMP), EC 3.1.3.89
   DUMP + H2O => Deoxyuridine + Phosphate  (cytosol)
   Genes: AAF93699_1 or AAF95126_1 or AAF95319_1 or AAF96447_1 or AAF96509_1

54. Thymidylate synthase, EC 2.1.1.45
   DUMP + 5,10-Methylenetetrahydrofolate => 7,8-Dihydrofolate + DTMP  (cytosol)
   Genes: AAF93840_1 or AAF95141_1

55. DTMP kinase, EC 2.7.4.9
   ATP + DTMP <=> ADP + DTDP  (cytosol)
   Genes: AAF95164_1

56. Nucleoside-diphosphate kinase (ATP:dTDP), EC 2.7.4.6
   ATP + DTDP <=> ADP + DTTP  (cytosol)
   Genes: AAF93921_1 or AAF94147_1

57. Nucleoside triphosphate pyrophosphorylase (dttp), EC 3.6.1.19
   DTTP + H2O => DTMP + H+ + Diphosphate  (cytosol)
   Genes: AAF95592_1

58. 5'-nucleotidase (dTMP), EC 3.1.3.89
   DTMP + H2O => Phosphate + Thymidine  (cytosol)
   Genes: AAF93699_1 or AAF95126_1 or AAF95319_1 or AAF96447_1 or AAF96509_1

59. Thymidine kinase (ATP:thymidine), EC 2.7.1.21
   ATP + Thymidine => ADP + DTMP + H+  (cytosol)
   Genes: AAF94326_1

60. Uridylate kinase (dUMP), EC 2.7.4.9
   ATP + DUMP <=> ADP + DUDP  (cytosol)

61. Nucleoside-diphosphate kinase (ATP:dUDP), EC 2.7.4.6
   ATP + DUDP <=> ADP + DUTP  (cytosol)
   Genes: AAF93921_1 or AAF94147_1

62. Nucleoside triphosphate pyrophosphorylase (ctp), EC 3.6.1.8
   CTP + H2O => CMP + H+ + Diphosphate  (cytosol)
   Genes: AAF95592_1 or AAF96533_1

63. Ribonucleoside triphosphate reductase  CTP, EC 1.17.4.2
   CTP + Reduced thioredoxin => DCTP + H2O + Oxidized thioredoxin  (cytosol)
   Genes: AAF96414_1

64. Ribonucleoside-triphosphate reductase (CTP) (flavodoxin)
   CTP + Flavodoxin (reduced) - obsolete => DCTP + H2O + Flavodoxin (oxidized) - obsolete  (cytosol)
   Genes: (AAF95245_1 and AAF96414_1) or (AAF95563_1 and AAF96414_1)

65. Ribonucleoside-triphosphate reductase (CTP) (flavodoxin)
   CTP + 2 Flavodoxin reduced + 2 H+ => DCTP + 2 Flavodoxin semi oxidized + H2O  (cytosol)
   Genes: (AAF95245_1 and AAF96414_1) or (AAF95563_1 and AAF96414_1)

66. Diguanylate cyclase
   2 GTP => 2 Diphosphate + Cyclic diguanosine monophosphate  (cytosol)
   Genes: AAF93824_1 or AAF94062_1 or AAF94344_1 or AAF94525_1 or AAF94528_1 or AAF94534_1 or AAF94746_1 or AAF94753_1 or AAF95368_1 or AAF95513_1 or AAF95542_1 or AAF95988_1 or AAF96129_1 or AAF96462_1 or AAF96835_1 or AAF96852_1

67. GTP amine hydrolysis (spontaneous)
   GTP + H+ + H2O => Ammonium + XTP  (cytosol)
   Genes: none (spontaneous)

68. Nucleoside triphosphate pyrophosphorylase (xtp), EC 3.6.1.66
   H2O + XTP => H+ + Diphosphate + Xanthosine 5'-phosphate  (cytosol)
   Genes: AAF93629_1

69. Guanylate cyclase, EC 4.6.1.2
   GTP => 3',5'-Cyclic GMP + Diphosphate  (cytosol)
   Genes: AAF96950_1

70. 3',5'-cyclic-nucleotide phosphodiesterase, EC 3.1.4.35
   3',5'-Cyclic GMP + H2O => GMP + H+  (cytosol)
   Genes: AAF95576_1 or AAF96015_1

71. Linear diguanylate phosphodiesterase
   H2O + 5-Phosphoguanylyl(3->5)guanosine => 2 GMP + H+  (cytosol)

72. Nucleoside-diphosphate kinase (ATP:GDP), EC 2.7.4.6
   ATP + GDP <=> ADP + GTP  (cytosol)
   Genes: AAF93921_1 or AAF94147_1

73. Nucleoside-diphosphate kinase (ATP:UDP), EC 2.7.4.6
   ATP + UDP <=> ADP + UTP  (cytosol)
   Genes: AAF93921_1 or AAF94147_1

74. Nucleoside triphosphate pyrophosphorylase (utp), EC 3.6.1.8
   H2O + UTP => H+ + Diphosphate + UMP  (cytosol)
   Genes: AAF95592_1

75. Ribonucleoside triphosphate reductase  UTP, EC 1.17.4.2
   Reduced thioredoxin + UTP => DUTP + H2O + Oxidized thioredoxin  (cytosol)
   Genes: AAF96414_1

76. Ribonucleoside-triphosphate reductase (UTP) (flavodoxin)
   UTP + Flavodoxin (reduced) - obsolete => DUTP + H2O + Flavodoxin (oxidized) - obsolete  (cytosol)
   Genes: (AAF95245_1 and AAF96414_1) or (AAF95563_1 and AAF96414_1)

77. Ribonucleoside-triphosphate reductase (UTP) (flavodoxin)
   2 Flavodoxin reduced + 2 H+ + UTP => DUTP + 2 Flavodoxin semi oxidized + H2O  (cytosol)
   Genes: (AAF95245_1 and AAF96414_1) or (AAF95563_1 and AAF96414_1)

78. Nicotinate-nucleotide adenylyltransferase, EC 2.7.7.18
   ATP + H+ + Nicotinate D-ribonucleotide <=> Deamino-NAD+ + Diphosphate  (cytosol)
   Genes: AAF96120_1

79. 5'-nucleotidase (XMP), EC 3.1.3.5
   H2O + Xanthosine 5'-phosphate => Phosphate + Xanthosine  (periplasm)
   Genes: AAF95319_1

80. 5'-nucleotidase (IMP), EC 3.1.3.5
   H2O + IMP => Inosine + Phosphate  (periplasm)
   Genes: AAF95319_1

81. 5'-nucleotidase (dIMP) (periplasm)
   DIMP + H2O => Deoxyinosine + Phosphate  (periplasm)
   Genes: AAF95319_1

82. 5'-nucleotidase (dUMP), EC 3.1.3.89
   DUMP + H2O => Deoxyuridine + Phosphate  (periplasm)
   Genes: AAF95319_1

83. 5'-nucleotidase (UMP), EC 3.1.3.5
   H2O + UMP => Phosphate + Uridine  (periplasm)
   Genes: AAF95319_1

84. 5'-nucleotidase (dCMP), EC 3.1.3.89
   DCMP + H2O => Deoxycytidine + Phosphate  (periplasm)
   Genes: AAF95319_1

85. 5'-nucleotidase (CMP), EC 3.1.3.91
   CMP + H2O => Cytidine + Phosphate  (cytosol)
   Genes: AAF93699_1 or AAF95319_1 or AAF96447_1

86. Cytidine deaminase, EC 3.5.4.5
   Cytidine + H+ + H2O => Ammonium + Uridine  (cytosol)
   Genes: AAF94390_1

87. Cytidine kinase (GTP), EC 2.7.1.48
   Cytidine + GTP => CMP + GDP + H+  (cytosol)
   Genes: AAF94197_1

88. 5'-nucleotidase (CMP), EC 3.1.3.91
   CMP + H2O => Cytidine + Phosphate  (periplasm)
   Genes: AAF95319_1

89. 5'-nucleotidase (dTMP), EC 3.1.3.89
   DTMP + H2O => Phosphate + Thymidine  (periplasm)
   Genes: AAF95319_1

90. 5'-nucleotidase (dAMP), EC 3.1.3.89
   DAMP + H2O => Deoxyadenosine + Phosphate  (periplasm)
   Genes: AAF95319_1

91. 5'-nucleotidase (AMP), EC 3.1.3.5
   AMP + H2O => Adenosine + Phosphate  (cytosol)
   Genes: AAF93699_1 or AAF95319_1 or AAF96447_1

92. Adenosine deaminase, EC 3.5.4.4
   Adenosine + H+ + H2O => Inosine + Ammonium  (cytosol)
   Genes: AAF95890_1

93. Adenosine kinase, EC 2.7.1.74
   Adenosine + ATP => ADP + AMP + H+  (cytosol)
   Genes: AAF94147_1

94. 5'-nucleotidase (AMP), EC 3.1.3.5
   AMP + H2O => Adenosine + Phosphate  (periplasm)
   Genes: AAF95319_1

95. 5'-nucleotidase (dGMP), EC 3.1.3.89
   DGMP + H2O => Deoxyguanosine + Phosphate  (periplasm)
   Genes: AAF95319_1

96. 5'-nucleotidase (GMP), EC 3.1.3.5
   GMP + H2O => Guanosine + Phosphate  (periplasm)
   Genes: AAF95319_1

97. Nucleoside-triphosphatase (GTP), EC 3.6.5.6
   GTP + H2O => GDP + H+ + Phosphate  (cytosol)
   Genes: AAF93513_1

98. Nucleoside triphosphate pyrophosphorylase (gtp), EC 3.6.1.8
   GTP + H2O => GMP + H+ + Diphosphate  (cytosol)
   Genes: AAF94500_1 or AAF95535_1 or AAF95592_1

99. Nucleoside triphosphate pyrophosphorylase (atp), EC 3.6.1.8
   ATP + H2O => AMP + H+ + Diphosphate  (cytosol)
   Genes: AAF95592_1

100. Nucleoside triphosphate tripolyhydrolase
   GTP + H2O => Guanosine + Inorganic triphosphate  (cytosol)
   Genes: AAF95127_1

101. Ribonucleoside-diphosphate reductase (ADP), EC 1.17.4.1
   ADP + Reduced thioredoxin => DADP + H2O + Oxidized thioredoxin  (cytosol)
   Genes: AAF93480_1 or AAF96650_1 or (AAF94414_1 and AAF94415_1) or (AAF93480_1 and AAF94414_1 and AAF94415_1) or (AAF94414_1 and AAF94415_1 and AAF96650_1)

102. Deoxyadenylate kinase, EC 2.7.4.3
   ATP + DAMP <=> ADP + DADP  (cytosol)
   Genes: AAF94147_1 or AAF95588_1

103. Nucleoside-diphosphate kinase (ATP:dADP), EC 2.7.4.6
   ATP + DADP <=> ADP + DATP  (cytosol)
   Genes: AAF93921_1 or AAF94147_1

104. DATP amine hydrolysis (spontaneous)
   DATP + H+ + H2O => DITP + Ammonium  (cytosol)
   Genes: none (spontaneous)

105. Nucleoside triphosphate pyrophosphorylase (ditp), EC 3.6.1.66
   DITP + H2O => DIMP + H+ + Diphosphate  (cytosol)
   Genes: AAF93629_1

106. 5'-nucleotidase (dIMP)
   DIMP + H2O => Deoxyinosine + Phosphate  (cytosol)
   Genes: AAF93699_1 or AAF95126_1

107. Nucleoside triphosphate pyrophosphorylase (datp), EC 3.6.1.19
   DATP + H2O => DAMP + H+ + Diphosphate  (cytosol)
   Genes: AAF95592_1

108. 5'-nucleotidase (dAMP), EC 3.1.3.89
   DAMP + H2O => Deoxyadenosine + Phosphate  (cytosol)
   Genes: AAF93699_1 or AAF95126_1 or AAF95319_1 or AAF96447_1

109. Deoxyadenosine deaminase, EC 3.5.4.4
   Deoxyadenosine + H+ + H2O => Deoxyinosine + Ammonium  (cytosol)
   Genes: AAF95890_1

110. Ribonucleoside-diphosphate reductase (GDP), EC 1.17.4.1
   GDP + Reduced thioredoxin => DGDP + H2O + Oxidized thioredoxin  (cytosol)
   Genes: AAF93480_1 or AAF96650_1 or (AAF94414_1 and AAF94415_1) or (AAF93480_1 and AAF94414_1 and AAF94415_1) or (AAF94414_1 and AAF94415_1 and AAF96650_1)

111. Deoxyguanylate kinase (dGMP:ATP), EC 2.7.4.8
   ATP + DGMP <=> ADP + DGDP  (cytosol)
   Genes: AAF95848_1

112. Nucleoside-diphosphate kinase (ATP:dGDP), EC 2.7.4.6
   ATP + DGDP <=> ADP + DGTP  (cytosol)
   Genes: AAF93921_1 or AAF94147_1

113. Nucleoside triphosphate pyrophosphorylase (dgtp), EC 3.6.1.19
   DGTP + H2O => DGMP + H+ + Diphosphate  (cytosol)
   Genes: AAF94500_1 or AAF95535_1 or AAF95592_1

114. 5'-nucleotidase (dGMP), EC 3.1.3.89
   DGMP + H2O => Deoxyguanosine + Phosphate  (cytosol)
   Genes: AAF93699_1 or AAF95126_1 or AAF95319_1 or AAF96447_1

115. Nucleoside triphosphate tripolyhydrolase, EC 3.1.5.1
   DGTP + H2O => Deoxyguanosine + Inorganic triphosphate  (cytosol)
   Genes: AAF95127_1 or AAF96216_1

116. Ribonucleoside-diphosphate reductase (UDP), EC 1.17.4.1
   Reduced thioredoxin + UDP => DUDP + H2O + Oxidized thioredoxin  (cytosol)
   Genes: AAF93480_1 or AAF96650_1 or (AAF94414_1 and AAF94415_1) or (AAF93480_1 and AAF94414_1 and AAF94415_1) or (AAF94414_1 and AAF94415_1 and AAF96650_1)

117. Ribonucleoside triphosphate reductase  ATP, EC 1.17.4.2
   ATP + Reduced thioredoxin => DATP + H2O + Oxidized thioredoxin  (cytosol)
   Genes: AAF96414_1

118. Ribonucleoside-triphosphate reductase (ATP) (flavodoxin)
   ATP + Flavodoxin (reduced) - obsolete => DATP + H2O + Flavodoxin (oxidized) - obsolete  (cytosol)
   Genes: (AAF95245_1 and AAF96414_1) or (AAF95563_1 and AAF96414_1)

119. Ribonucleoside-triphosphate reductase (ATP) (flavodoxin)
   ATP + 2 Flavodoxin reduced + 2 H+ => DATP + 2 Flavodoxin semi oxidized + H2O  (cytosol)
   Genes: (AAF95245_1 and AAF96414_1) or (AAF95563_1 and AAF96414_1)

120. Ribonucleoside triphosphate reductase  GTP, EC 1.17.4.2
   GTP + Reduced thioredoxin => DGTP + H2O + Oxidized thioredoxin  (cytosol)
   Genes: AAF96414_1

121. Ribonucleoside-triphosphate reductase (GTP) (flavodoxin)
   GTP + Flavodoxin (reduced) - obsolete => DGTP + H2O + Flavodoxin (oxidized) - obsolete  (cytosol)
   Genes: (AAF95245_1 and AAF96414_1) or (AAF95563_1 and AAF96414_1)

122. Ribonucleoside-triphosphate reductase (GTP) (flavodoxin)
   2 Flavodoxin reduced + GTP + 2 H+ => DGTP + 2 Flavodoxin semi oxidized + H2O  (cytosol)
   Genes: (AAF95245_1 and AAF96414_1) or (AAF95563_1 and AAF96414_1)

Subsystem: Nucleotide Salvage Pathway